Cardiolipin Biosynthesis CL(10:0/a-17:0/i-24:0/25:0) (SMP0180081)

Organism: Homo sapiens
Category: Metabolite Pathway / Metabolic

Description:
Cardiolipin (CL) is an important component of the inner mitochondrial membrane where it constitutes about 20% of the total lipid composition. It is essential for the optimal function of numerous enzymes that are involved in mitochondrial energy metabolism (Wikipedia). Cardiolipin biosynthesis occurs mainly in the mitochondria, but there also exists an alternative synthesis route for CDP-diacylglycerol that takes place in the endoplasmic reticulum. This second route may supplement this pathway. All membrane-localized enzymes are coloured dark green in the image. First, dihydroxyacetone phosphate (or glycerone phosphate) from glycolysis is used by the cytosolic enzyme glycerol-3-phosphate dehydrogenase [NAD(+)] to synthesize sn-glycerol 3-phosphate. Second, the mitochondrial outer membrane enzyme glycerol-3-phosphate acyltransferase esterifies an acyl-group to the sn-1 position of sn-glycerol 3-phosphate to form 1-acyl-sn-glycerol 3-phosphate (lysophosphatidic acid or LPA). Third, the enzyme 1-acyl-sn-glycerol-3-phosphate acyltransferase converts LPA into phosphatidic acid (PA or 1,2-diacyl-sn-glycerol 3-phosphate) by esterifying an acyl-group to the sn-2 position of the glycerol backbone. PA is then transferred to the inner mitochondrial membrane to continue cardiolipin synthesis. Fourth, magnesium-dependent phosphatidate cytidylyltransferase catalyzes the conversion of PA into CDP-diacylglycerol. Fifth, CDP-diacylglycerol--glycerol-3-phosphate 3-phosphatidyltransferase synthesizes phosphatidylglycerophosphate (PGP). Sixth, phosphatidylglycerophosphatase and protein-tyrosine phosphatase dephosphorylates PGP to form phosphatidylglycerol (PG). Last, cardiolipin synthase catalyzes the synthesis of cardiolipin by transferring a phosphatidyl group from a second CDP-diacylglycerol to PG. It requires a divalent metal cation cofactor.

References:
PMID 16678169, PMID 21173190, PMID 22409430, PMID 16460752, PMID 24549054, PMID 7772607, PMID 14702039, PMID 17974005